(Kdo)2-lipid A biosynthesis (P. putida) in an organism or community that the file does not name
Subsystem of bin_219 (David-Lee86/min-com-choc), a genome-scale metabolic model of an organism or community that the file does not name. It holds 5 reactions and 1 gene.

- a dodecanoyl-[acp] + α-Kdo-(2->4)-α-Kdo-(2->6)-lipid IVA (P. putida) -> α-Kdo-(2->4)-α-Kdo-(2->6)-(lauroyl)-lipid IVA (P. putida) + a soluble [acyl-carrier protein] in the cytosol. RXN-20792, encoded by bin_219_contig10_26237_26914_+.
- a dodecanoyl-[acp] + α-Kdo-(2->4)-α-Kdo-(2->6)-(lauroyl)-lipid IVA (P. putida) -> α-Kdo-(2->4)-α-Kdo-(2->6)-lipid A form C (P. putida) + a soluble [acyl-carrier protein] in the cytosol. RXN-20793, no gene assigned.
- α-Kdo-(2->4)-α-Kdo-(2->6)-lipid A form C (P. putida) + H2O -> α-Kdo-(2->4)-α-Kdo-(2->6)-lipid A form D (P. putida) + (3R)-3-hydroxydecanoate + H+ in the cytosol. RXN-20794, no gene assigned.
- α-Kdo-(2->4)-α-Kdo-(2->6)-lipid A form C (P. putida) + 2-oxoglutarate + dioxygen -> α-Kdo-(2->4)-α-Kdo-(2->6)-lipid A form A (P. putida) + succinate + CO2 in the cytosol. LpxO, no gene assigned.
- α-Kdo-(2->4)-α-Kdo-(2->6)-lipid A form A (P. putida) + H2O -> α-Kdo-(2->4)-α-Kdo-(2->6)-lipid A form B (P. putida) + (3R)-3-hydroxydecanoate + H+ in the cytosol. RXN-20796, no gene assigned.